YH_bin_16_pep (JianfengLiu1/Biohydrogen_GEMs_iMeta): Pyrimidine catabolism
Organism: an organism or community that the file does not name
3 reactions and 1 gene.
The model file names no subsystems; reactions are grouped by the subsystem or pathway that their identifiers have in BiGG, VMH, KEGG or MetaCyc, so a group may be only a fragment of its pathway.

- 5,6-dihydrouracil + H2O → N-Carbamoyl-beta-alanine + H+ in the cytosol. Dihydropyrimidinase (5,6-dihydrouracil) (EC 3.5.2.2), encoded by YH_bin_16_GM001028.
- N-Carbamoyl-beta-alanine + H2O + 2 H+ → Beta-Alanine + CO2 + Ammonium in the cytosol. B-ureidopropionase (EC 3.5.1.6), no gene assigned.
- 5,6-dihydrouracil + NADP+ ⇌ H+ + NADPH + Uracil in the cytosol. Dihydrouracil dehydrogenase (NADP) (EC 1.3.1.2), no gene assigned.